AGORA2 Pseudomonas stutzeri A1501: Valine, leucine, and isoleucine metabolism
Organism: Pseudomonas stutzeri A1501
40 reactions and 43 genes.
Reactions are grouped by the subsystem they have in other AGORA2 strains.

1. 3-hydroxyisobutyryl-CoA hydrolase (3HBCOAHL), EC 3.1.2.4
   (S)-3-Hydroxyisobutyryl-CoA + Water → 3-hydroxy-2-methylpropanoate + Coenzyme A + proton  (cytoplasm)
   Genes: PST_RS06170 or PST_RS09730

2. 3 hydroxyisobutyrate dehydrogenase (HIBD), EC 1.1.1.31
   3-hydroxy-2-methylpropanoate + Nicotinamide adenine dinucleotide → 2-methyl-3-oxopropanoate + proton + Nicotinamide adenine dinucleotide - reduced  (cytoplasm)
   Genes: PST_RS09735 or PST_RS09690 or PST_RS00510 or PST_RS02455 or PST_RS08735 or PST_RS03105 or PST_RS01625

3. methylmalonate-semialdehyde dehydrogenase (MMSAD1), EC 1.2.1.27
   2-methyl-3-oxopropanoate + Coenzyme A + Nicotinamide adenine dinucleotide → Carbon dioxide + Nicotinamide adenine dinucleotide - reduced + Propanoyl-CoA  (cytoplasm)
   Genes: PST_RS02550 or PST_RS09745

4. acyl-CoA dehydrogenase (Isobutiryl-CoA) (ACOADH2), EC 1.3.8.1
   2 isobutyryl-CoA(4-) + O2 → 2 2-Methylprop-2-enoyl-CoA + 2 Water  (cytoplasm)
   Genes: PST_RS09700 or PST_RS03110 or PST_RS09725 or PST_RS08310

5. 2-Methylpropanoyl-coa[c]:(acceptor) 2,3-oxidoreductase (IBCOAMPO), EC 1.3.8.1, 1.3.8.7, 1.3.99.12
   Flavin adenine dinucleotide oxidized + isobutyryl-CoA(4-) ⇌ 2-Methylprop-2-enoyl-CoA + Flavin adenine dinucleotide reduced  (cytoplasm)
   Genes: PST_RS08590

6. dihydroxy-acid dehydratase (2,3-dihydroxy-3-methylbutanoate) (DHAD1), EC 4.2.1.9
   (R)-2,3-Dihydroxy-3-methylbutanoate → 3-methyl-2-oxobutanoate + Water  (cytoplasm)
   Genes: 379731.5.3993.peg

7. 3-methyl-2-oxobutanoate synthase (3MOBS), EC 2.3.3.13, 4.1.3.12
   3-Carboxy-3-hydroxy-4-methylpentanoate + Coenzyme A + proton ⇌ 3-methyl-2-oxobutanoate + Acetyl-CoA + Water  (cytoplasm)
   Genes: 379731.5.3023.peg or 379731.5.3257.peg

8. Valine dehydrogenase (NAD+) (L_VALMOD), EC 1.4.1.23
   Water + Nicotinamide adenine dinucleotide + L-valine ⇌ 3-methyl-2-oxobutanoate + proton + Nicotinamide adenine dinucleotide - reduced + Ammonium  (cytoplasm)
   Genes: 379731.5.862.peg

9. Valine Transaminase (VALTA), EC 2.6.1.42, 2.6.1.6
   2-Oxoglutarate + L-valine ⇌ 3-methyl-2-oxobutanoate + L-glutamate  (cytoplasm)
   Genes: 379731.5.3828_18.peg

10. Valine-pyruvate aminotransferase, reversible (VPAMTr), EC 2.6.1.66
   Pyruvate + L-valine ⇌ 3-methyl-2-oxobutanoate + L-alanine  (cytoplasm)
   Genes: 379731.5.3303.peg

11. Isoleucine Transaminase (ILETA), EC 2.6.1.42
   2-Oxoglutarate + L-isoleucine ⇌ 3-methyl-2-oxopentanoate + L-glutamate  (cytoplasm)
   Genes: 379731.5.3828_18.peg

12. 2-oxoisovalerate dehydrogenase (acylating; 3-methyl-2-oxopentanoate) (OIVD3), EC 1.2.1.25
   3-methyl-2-oxopentanoate + Coenzyme A + Nicotinamide adenine dinucleotide → 2-methylbutanoyl-CoA(4-) + Carbon dioxide + Nicotinamide adenine dinucleotide - reduced  (cytoplasm)

13. (S)-2-methylbutanoyl-coa[c]:acceptor 2,3-oxidoreductase (2MECOAOX), EC 1.3.8.1, 1.3.8.7, 1.3.99.12
   2-methylbutanoyl-CoA(4-) + Flavin adenine dinucleotide oxidized ⇌ 2-methylcrotonoyl-CoA(4-) + Flavin adenine dinucleotide reduced  (cytoplasm)
   Genes: PST_RS08590

14. (S)-2-methylbutanoyl-CoA:oxygen 2,3-oxidoreductase (ACOAD20), EC 1.3.8.1
   2 2-methylbutanoyl-CoA(4-) + O2 → 2 2-methylcrotonoyl-CoA(4-) + 2 Water  (cytoplasm)
   Genes: PST_RS08310 or PST_RS09725 or PST_RS09700 or PST_RS03110

15. Leucine Transaminase (LEUTA), EC 2.6.1.42, 2.6.1.6, 2.6.1.67
   2-Oxoglutarate + L-leucine ⇌ 4-methyl-2-oxopentanoate + L-glutamate  (cytoplasm)
   Genes: 379731.5.3828_18.peg

16. 2-oxoisovalerate dehydrogenase (acylating; 4-methyl-2-oxopentaoate) (OIVD1r), EC 1.2.1.25
   4-methyl-2-oxopentanoate + Coenzyme A + Nicotinamide adenine dinucleotide ⇌ Carbon dioxide + Isovaleryl-CoA + Nicotinamide adenine dinucleotide - reduced  (cytoplasm)

17. 3-Methylbutanoyl-CoA:(acceptor) 2,3-oxidoreductase (ACOAD8), EC 1.3.8.4
   Flavin adenine dinucleotide oxidized + Isovaleryl-CoA ⇌ 3-methylbut-2-enoyl-CoA(4-) + Flavin adenine dinucleotide reduced  (cytoplasm)
   Genes: PST_RS16120

18. Methylcrotonyl-CoA carboxylase (MCCCr), EC 6.4.1.4
   3-methylbut-2-enoyl-CoA(4-) + ATP + Bicarbonate ⇌ trans-3-methylglutaconyl-CoA(5-) + ADP + proton + hydrogenphosphate  (cytoplasm)
   Genes: PST_RS16135 or (PST_RS16125 and unknown gene)

19. (S)-3-Hydroxy-3-methylglutaryl-CoA hydro-lyase (MGCOAH), EC 4.2.1.18
   Hydroxymethylglutaryl-CoA ⇌ trans-3-methylglutaconyl-CoA(5-) + Water  (cytoplasm)
   Genes: PST_RS16130

20. (2R,3S)-3-methylmalate:NAD+ oxidoreductase (IPMD2)
   D-erythro-3-Methylmalate + Nicotinamide adenine dinucleotide → 2-Oxobutanoate + Carbon dioxide + Nicotinamide adenine dinucleotide - reduced  (cytoplasm)
   Genes: 379731.5.1784.peg

21. (S)-2-Aceto-2-hydroxybutanoate pyruvate-lyase (carboxylating) (ACHBPL), EC 2.2.1.6
   2-Oxobutanoate + Hydroxy ethyl Thiamin diphosphate ⇌ (S)-2-Aceto-2-hydroxybutanoate + Thiamine diphosphate  (cytoplasm)
   Genes: 379731.5.3270_7.peg or 379731.5.3271_6.peg

22. (S)-2-Aceto-2-hydroxybutanoate isomerase (2AHBUTI), EC 1.1.1.86, 5.4.99.3
   (S)-2-Aceto-2-hydroxybutanoate ⇌ (R)-3-Hydroxy-3-methyl-2-oxopentanoate  (cytoplasm)
   Genes: PST_RS16350

23. (R)-2,3-Dihydroxy-3-methylpentanoate:NADP+ oxidoreductase (23DHMPO), EC 1.1.1.86
   (R)-2,3-Dihydroxy-3-methylpentanoate + Nicotinamide adenine dinucleotide phosphate ⇌ (R)-3-Hydroxy-3-methyl-2-oxopentanoate + proton + Nicotinamide adenine dinucleotide phosphate - reduced  (cytoplasm)
   Genes: PST_RS16350

24. ketol-acid reductoisomerase (2-Acetolactate) (KARA2), EC 1.1.1.86
   (S)-2-Aceto-2-hydroxybutanoate + proton + Nicotinamide adenine dinucleotide phosphate - reduced ⇌ (R)-2,3-Dihydroxy-3-methylpentanoate + Nicotinamide adenine dinucleotide phosphate  (cytoplasm)
   Genes: 379731.5.3269.peg

25. Dihydroxy-acid dehydratase (2,3-dihydroxy-3-methylpentanoate) (DHAD2), EC 4.2.1.9
   (R)-2,3-Dihydroxy-3-methylpentanoate → 3-methyl-2-oxopentanoate + Water  (cytoplasm)
   Genes: 379731.5.3993.peg

26. pyruvatethiamin diphosphate acetaldehydetransferase (ACLS_a), EC 2.2.1.6
   proton + Pyruvate + Thiamine diphosphate → Carbon dioxide + Hydroxy ethyl Thiamin diphosphate  (cytoplasm)
   Genes: (PST_RS16360 and PST_RS16355) or PST_RS19180

27. 2-Acetolactate pyruvate-lyase (carboxylating) (ACLS_b), EC 2.2.1.6
   (S)-2-Acetolactate + Thiamine diphosphate ⇌ Hydroxy ethyl Thiamin diphosphate + Pyruvate  (cytoplasm)
   Genes: 379731.5.3270_7.peg or 379731.5.3271_6.peg

28. Lipoamide synthase (LPAMS), EC 1.2.4.1
   S-Acetyldihydrolipoamide + Thiamine diphosphate → Hydroxy ethyl Thiamin diphosphate + lipoamide  (cytoplasm)
   Genes: PST_RS19180

29. 3-isopropylmalate dehydrogenase (EC 1.1.1.85) (IPMDr)
   3-Carboxy-2-hydroxy-4-methylpentanoate + Nicotinamide adenine dinucleotide ⇌ 3-Carboxy-4-methyl-2-oxopentanoate + proton + Nicotinamide adenine dinucleotide - reduced  (cytoplasm)
   Genes: 379731.5.1784.peg

30. 2-Oxo-4-methyl-3-carboxypentanoate decarboxylation (OMCDC), EC 1.1.1.85
   3-Carboxy-4-methyl-2-oxopentanoate + proton → 4-methyl-2-oxopentanoate + Carbon dioxide  (cytoplasm)

31. 3-isopropylmalate dehydratase (IPPMIa), EC 4.2.1.33
   3-Carboxy-2-hydroxy-4-methylpentanoate ⇌ 2-Isopropylmaleate + Water  (cytoplasm)
   Genes: 379731.5.1782_15.peg or 379731.5.1783_16.peg

32. 2-isopropylmalate hydratase (IPPMIb), EC 4.2.1.33
   2-Isopropylmaleate + Water ⇌ 3-Carboxy-3-hydroxy-4-methylpentanoate  (cytoplasm)
   Genes: 379731.5.1782_15.peg or 379731.5.1783_16.peg

33. ketol-acid reductoisomerase (2,3-dihydroxy-3-methylbutanoate) (KARA1), EC 1.1.1.86
   (R)-2,3-Dihydroxy-3-methylbutanoate + Nicotinamide adenine dinucleotide phosphate ⇌ (S)-2-Acetolactate + proton + Nicotinamide adenine dinucleotide phosphate - reduced  (cytoplasm)
   Genes: 379731.5.3269.peg

34. (S)-2-Acetolactate isomerase (ALACI), EC 5.4.99.3, 1.1.1.86
   (S)-2-Acetolactate ⇌ 2-Oxo-3-hydroxyisovalerate  (cytoplasm)
   Genes: 379731.5.3269.peg

35. ketol-acid reductoisomerase (2,3-dihydroxy-3-methylbutanoate) (KARA3), EC 1.1.1.86
   (R)-2,3-Dihydroxy-3-methylbutanoate + Nicotinamide adenine dinucleotide phosphate ⇌ 2-Oxo-3-hydroxyisovalerate + proton + Nicotinamide adenine dinucleotide phosphate - reduced  (cytoplasm)
   Genes: 379731.5.3269.peg

36. L-leucine:NAD+ oxidoreductase(deaminating) irreversible (LLEUD)
   Water + L-leucine + Nicotinamide adenine dinucleotide → 4-methyl-2-oxopentanoate + proton + Nicotinamide adenine dinucleotide - reduced + Ammonium  (cytoplasm)
   Genes: 379731.5.862.peg

37. ile-L[c]:nad[c]+ oxidoreductase(deaminating) irreversible (L_ILE3MRi)
   Water + L-isoleucine + Nicotinamide adenine dinucleotide → 3-methyl-2-oxopentanoate + proton + Nicotinamide adenine dinucleotide - reduced + Ammonium  (cytoplasm)
   Genes: 379731.5.862.peg

38. 2-Methylacetyl-CoA thiolase (MACCOAT), EC 2.3.1.16
   2-methylacetoacetyl-CoA(4-) + Coenzyme A → Acetyl-CoA + Propanoyl-CoA  (cytoplasm)
   Genes: PST_RS08740 or PST_RS03530 or PST_RS16155 or PST_RS09695 or PST_RS12565

39. methylmalonate-semialdehyde dehydrogenase (malonic semialdehyde) (MMSAD3), EC 1.2.1.27
   Coenzyme A + 3-oxopropanoate + Nicotinamide adenine dinucleotide → Acetyl-CoA + Carbon dioxide + Nicotinamide adenine dinucleotide - reduced  (cytoplasm)
   Genes: PST_RS09745 or PST_RS02550

40. 3-oxoacid CoA-transferase (Succinyl-CoA: acetoacetate) (OCOAT1), EC 2.8.3.5
   Acetoacetate + Succinyl-CoA → Acetoacetyl-CoA + Succinate  (cytoplasm)
   Genes: PST_RS16150 or PST_RS16145

Genes: PST_RS16350, PST_RS08590, PST_RS06170, PST_RS09730, 379731.5.3023.peg, 379731.5.3257.peg, 379731.5.3270_7.peg, 379731.5.3271_6.peg, PST_RS16360, PST_RS16355, PST_RS19180, PST_RS08310, PST_RS09725, PST_RS09700, PST_RS03110, PST_RS16120, 379731.5.3269.peg, 379731.5.3993.peg, PST_RS09735, PST_RS09690, PST_RS00510, PST_RS02455, PST_RS08735, PST_RS03105, PST_RS01625, 379731.5.3828_18.peg, 379731.5.1784.peg, 379731.5.1782_15.peg, 379731.5.1783_16.peg, 379731.5.862.peg, PST_RS08740, PST_RS03530, PST_RS16155, PST_RS09695, PST_RS12565, PST_RS16135, PST_RS16125, PST_RS16130, PST_RS02550, PST_RS09745, PST_RS16150, PST_RS16145, 379731.5.3303.peg